Oxidative phosphorylation in Homo sapiens
Subsystem of blankName (saracardoso/Metabolic_Models), a genome-scale metabolic model of Homo sapiens. It holds 10 reactions and 100 genes.

reaction | equation | compartment | EC | gene rule | PMID
MAR03975 | H2O + PPi => H+ + 2 Pi | endoplasmic reticulum | 3.6.1.1 | LHPP or PPA2 or PRUNE1 or PPA1 | 10542310, 16300924
MAR03977 | H2O + PPi => H+ + 2 Pi | cytosol | 3.6.1.1 | LHPP or PPA2 or PRUNE1 or PPA1 | 10542310, 16300924
MAR03979 | H2O + PPi => H+ + 2 Pi | peroxisome | 3.6.1.1 | LHPP or PPA2 or PRUNE1 or PPA1 | 10542310, 16300924
MAR06911 | FADH2 + ubiquinone <=> FAD + ubiquinol | mitochondria | 1.5.5.1 | ETFB or ETFA or SDHC or ETFDH | -
MAR06912 | H2O + PPi => H+ + 2 Pi | mitochondria | 3.6.1.1 | LHPP or PPA2 or PRUNE1 or PPA1 | 10542310, 16300924
MAR06916 | ADP [mitochondria] + Pi [mitochondria] + 3 H+ [inner mitochondria] => ATP [mitochondria] + 2 H+ [mitochondria] + H2O [mitochondria] | several | 3.6.1.3, 3.6.1.5, 3.6.3.1, 3.6.3.10, 3.6.3.14, 3.6.3.8, 3.6.3.9, 3.6.4.3, 3.6.4.4, 3.6.4.6, 3.6.4.12, 3.6.4.13 | ATP5F1D and ATP5F1B and ATP5PB and ATP5F1E and ATP5MC2 and ATP5F1A and ATP5MC3 and ATP5PF and ATP5MJ and ATP5MC1 and ATP5F1C and ATP5MG and ATP5PD and ATP5ME and ATP5MK and MT-ATP6 and MT-ATP8 and ATP5MF and ATP5PO | 2687158
MAR06921 | 5 H+ [mitochondria] + NADH [mitochondria] + ubiquinone [mitochondria] => NAD+ [mitochondria] + ubiquinol [mitochondria] + 4 H+ [inner mitochondria] | several | 1.6.5.3 | NDUFAB1 and NDUFS1 and NDUFB4 and NDUFB2 and NDUFB7 and NDUFC1 and NDUFS8 and NDUFS7 and NDUFB3 and NDUFA8 and NDUFA1 and NDUFA5 and NDUFA10 and NDUFA2 and NDUFB5 and NDUFA9 and NDUFB10 and NDUFS6 and NDUFB11 and NDUFB9 and NDUFC2 and NDUFS2 and NDUFV3 and NDUFS4 and NDUFB6 and NDUFB8 and NDUFV1 and NDUFS5 and NDUFA3 and NDUFA11 and NDUFV2 and NDUFB1 and NDUFA12 and NDUFA6 and NDUFA13 and COXFA4 and MT-ND6 and MT-ND2 and MT-ND5 and MT-ND3 and MT-ND4 and MT-ND1 and MT-ND4L and NDUFS3 | 8443209 Closed in the default model.
MAR06914 | 4 ferrocytochrome C [mitochondria] + 8 H+ [mitochondria] + O2 [mitochondria] => 4 ferricytochrome C [mitochondria] + 2 H2O [mitochondria] + 4 H+ [inner mitochondria] | several | 1.9.3.1 | COX6A1 and COX7A2 and COX6B1 and COX7C and COX4I2 and COX4I1 and COX7B and COX5B and COX6A2 and COX6B2 and COX7A1 and COX6C and COX7B2 and COX8A and COX5A and COX8C and MT-CO2 and MT-CO1 and MT-CO3 | 3030416 Closed in the default model.
MAR06918 | 2 ferricytochrome C [mitochondria] + 2 H+ [mitochondria] + ubiquinol [mitochondria] => 2 ferrocytochrome C [mitochondria] + ubiquinone [mitochondria] + 4 H+ [inner mitochondria] | several | 1.10.2.2 | UQCRC1 and UQCR11 and UQCRC2 and UQCRB and UQCRQ and UQCRFS1 and UQCRH and CYC1 and UQCR10 and MT-CYB | 459885
CYOOm3i | 4 ferrocytochrome C [mitochondria] + 7.92 H+ [mitochondria] + O2 [mitochondria] => 4 ferricytochrome C [mitochondria] + 1.96 H2O [mitochondria] + 0.02 O2- [mitochondria] + 4 H+ [inner mitochondria] | several | - | COX6A1 and COX7A2 and COX6B1 and COX7C and COX4I2 and COX4I1 and COX7B and COX5B and COX6A2 and COX6B2 and COX7A1 and COX6C and COX7B2 and COX8A and COX5A and COX8C and MT-CO2 and MT-CO1 and MT-CO3 | -

Genes: LHPP, PPA2, PRUNE1, PPA1, ETFB, ETFA, SDHC, ETFDH, COX6A1, COX7A2, COX6B1, COX7C, COX4I2, COX4I1, COX7B, COX5B, COX6A2, COX6B2, COX7A1, COX6C, COX7B2, COX8A, COX5A, COX8C, MT-CO2, MT-CO1, MT-CO3, ATP5F1D, ATP5F1B, ATP5PB, ATP5F1E, ATP5MC2, ATP5F1A, ATP5MC3, ATP5PF, ATP5MJ, ATP5MC1, ATP5F1C, ATP5MG, ATP5PD, ATP5ME, ATP5MK, MT-ATP6, MT-ATP8, ATP5MF, ATP5PO, UQCRC1, UQCR11, UQCRC2, UQCRB, UQCRQ, UQCRFS1, UQCRH, CYC1, UQCR10, MT-CYB, NDUFAB1, NDUFS1, NDUFB4, NDUFB2, NDUFB7, NDUFC1, NDUFS8, NDUFS7, NDUFB3, NDUFA8, NDUFA1, NDUFA5, NDUFA10, NDUFA2, NDUFB5, NDUFA9, NDUFB10, NDUFS6, NDUFB11, NDUFB9, NDUFC2, NDUFS2, NDUFV3, NDUFS4, NDUFB6, NDUFB8, NDUFV1, NDUFS5, NDUFA3, NDUFA11, NDUFV2, NDUFB1, NDUFA12, NDUFA6, NDUFA13, COXFA4, MT-ND6, MT-ND2, MT-ND5, MT-ND3, MT-ND4, MT-ND1, MT-ND4L, NDUFS3